One subsystem of Path2Models BMID000000141121, a genome-scale metabolic model of Klebsiella variicola (strain At-22): 20 reactions and 71 genes.
The model assigns no subsystems; reactions are grouped by the KEGG pathway of their KEGG reaction, so a group may be only a fragment of its pathway. Arrows are two-way because the pipeline did not curate directions.

- D-fructofuranose 1,6-bisphosphate(4-) <-> D-glyceraldehyde 3-phosphate + glycerone phosphate in the intracellular. D-fructose-1,6-bisphosphate D-glyceraldehyde-3-phosphate-lyase (glycerone-phosphate-forming) (EC 4.1.2.13), encoded by Kvar_0714 or Kvar_1518 or Kvar_4032 or Kvar_5026 or MetaCyc_GHXG_1552_MONOMER.
- H(+) + NADH(2-) + 3-phosphonato-D-glyceroyl phosphate(4-) <-> D-glyceraldehyde 3-phosphate + NAD(+) + phosphate in the intracellular. D-glyceraldehyde-3-phosphate:NAD+ oxidoreductase (phosphorylating) (EC 1.2.1.12, 1.2.1.13, 1.2.1.59), encoded by Kvar_2617 or Kvar_2857 or Kvar_3117 or MetaCyc_GHXG_2664_MONOMER or MetaCyc_GHXG_2904_MONOMER or MetaCyc_GHXG_3164_MONOMER.
- glycerone phosphate <-> D-glyceraldehyde 3-phosphate in the intracellular. D-glyceraldehyde-3-phosphate aldose-ketose-isomerase (EC 5.3.1.1), encoded by Kvar_0096 or Kvar_3260 or MetaCyc_GHXG_96_MONOMER or MetaCyc_GHXG_3307_MONOMER.
- sedoheptulose 7-phosphate(2-) + D-glyceraldehyde 3-phosphate <-> D-xylulose 5-phosphate(2-) + D-ribose 5-phosphate in the intracellular. Sedoheptulose-7-phosphate:D-glyceraldehyde-3-phosphate glycolaldehyde transferase (EC 2.2.1.1), encoded by Kvar_0711 or Kvar_1256 or Kvar_3253 or Kvar_3552 or Kvar_3553 or Kvar_3768 or Kvar_3769 or MetaCyc_GHXG_722_MONOMER or MetaCyc_GHXG_3300_MONOMER or MetaCyc_GHXG_3602_MONOMER or MetaCyc_GHXG_3603_MONOMER or MetaCyc_GHXG_3832_MONOMER or MetaCyc_GHXG_3833_MONOMER or MetaCyc_GHXG_4189_MONOMER or MetaCyc_GHXG_1282_MONOMER.
- D-ribulose 5-phosphate(2-) <-> D-ribose 5-phosphate in the intracellular. D-ribose-5-phosphate aldose-ketose-isomerase (EC 5.3.1.20, 5.3.1.6), encoded by Kvar_0719 or Kvar_3255 or MetaCyc_GHXG_730_MONOMER.
- D-xylulose 5-phosphate(2-) <-> D-ribulose 5-phosphate(2-) in the intracellular. D-Ribulose-5-phosphate 3-epimerase (EC 5.1.3.1), encoded by Kvar_0344 or MetaCyc_GHXG_345_MONOMER or MetaCyc_GHXG_2628_MONOMER.
- H(+) + D-ribulose 1,5-bisphosphate(4-) + ADP <-> D-ribulose 5-phosphate(2-) + ATP in the intracellular. ATP:D-ribulose-5-phosphate 1-phosphotransferase (EC 2.7.1.19), encoded by Kvar_0361 or MetaCyc_GHXG_362_MONOMER.
- D-xylulose 5-phosphate(2-) + D-erythrose 4-phosphate(2-) <-> D-glyceraldehyde 3-phosphate + beta-D-fructofuranose 6-phosphate(2-) in the intracellular. D-Fructose 6-phosphate:D-glyceraldehyde-3-phosphate glycolaldehyde transferase (EC 2.2.1.1), encoded by Kvar_0711 or Kvar_1256 or Kvar_3253 or Kvar_3552 or Kvar_3553 or Kvar_3768 or Kvar_3769 or MetaCyc_GHXG_722_MONOMER or MetaCyc_GHXG_3300_MONOMER or MetaCyc_GHXG_3602_MONOMER or MetaCyc_GHXG_3603_MONOMER or MetaCyc_GHXG_3832_MONOMER or MetaCyc_GHXG_3833_MONOMER or MetaCyc_GHXG_4189_MONOMER or MetaCyc_GHXG_1282_MONOMER.
- H(+) + 3-phosphonato-D-glyceroyl phosphate(4-) + NADPH <-> NADP(+) + D-glyceraldehyde 3-phosphate + phosphate in the intracellular. D-glyceraldehyde-3-phosphate:NADP+ oxidoreductase (phosphorylating) (EC 1.2.1.13, 1.2.1.59), encoded by Kvar_2617 or Kvar_2857 or Kvar_3117.
- CO(2) + pyruvate + NADPH <-> NADP(+) + (S)-malate in the intracellular. (S)-Malate:NADP+ oxidoreductase(oxaloacetate-decarboxylating) (EC 1.1.1.38, 1.1.1.39, 1.1.1.40, 4.1.1.3), encoded by Kvar_1258 or MetaCyc_GHXG_461_MONOMER or MetaCyc_GHXG_2229_MONOMER or MetaCyc_GHXG_4530_MONOMER or MetaCyc_GHXG_1284_MONOMER.
- H(+) + NADH(2-) + oxaloacetate <-> NAD(+) + (S)-malate in the intracellular. (S)-malate:NAD+ oxidoreductase (EC 1.1.1.299, 1.1.1.37, 1.1.1.38), encoded by Kvar_0455 or MetaCyc_GHXG_1457_MONOMER or MetaCyc_GHXG_2852_MONOMER.
- NAD(+) + (S)-malate <-> NADH(2-) + CO(2) + pyruvate in the intracellular. (S)-malate:NAD+ oxidoreductase (decarboxylating) (EC 1.1.1.38, 1.1.1.39, 1.1.1.40, 4.1.1.3), encoded by Kvar_1737 or Kvar_2456 or Kvar_1258 or MetaCyc_GHXG_461_MONOMER or MetaCyc_GHXG_2229_MONOMER or MetaCyc_GHXG_4530_MONOMER or MetaCyc_GHXG_1779_MONOMER or MetaCyc_GHXG_2503_MONOMER.
- CO(2) + ADP + phosphoenolpyruvate <-> ATP + oxaloacetate in the intracellular. ATP:oxaloacetate carboxy-lyase (transphosphorylating;phosphoenolpyruvate-forming) (EC 4.1.1.49), encoded by Kvar_0328 or Kvar_1918 or Kvar_4976 or MetaCyc_GHXG_329_MONOMER or MetaCyc_GHXG_1961_MONOMER.
- oxaloacetate + L-glutamate <-> 2-oxoglutarate + L-aspartate(1-) in the intracellular. L-Aspartate:2-oxoglutarate aminotransferase (EC 2.6.1.1), encoded by Kvar_1674 or Kvar_3162 or Kvar_3421 or Kvar_4111 or Kvar_1373 or MetaCyc_GHXG_3471_MONOMER.
- pyruvate + L-glutamate <-> 2-oxoglutarate + L-alanine zwitterion in the intracellular. L-Alanine:2-oxoglutarate aminotransferase (EC 2.6.1.2), encoded by Kvar_1373 or Kvar_1674 or Kvar_3162 or Kvar_3421 or Kvar_4111.
- H(+) + oxaloacetate + phosphate <-> CO(2) + H2O + phosphoenolpyruvate in the intracellular. phosphate:oxaloacetate carboxy-lyase (adding phosphate;phosphoenolpyruvate-forming) (EC 4.1.1.31), encoded by Kvar_4976 or Kvar_0328 or Kvar_1918.
- H(+) + oxaloacetate + NADPH <-> NADP(+) + (S)-malate in the intracellular. (S)-malate:NADP+ oxidoreductase (EC 1.1.1.299, 1.1.1.82), encoded by Kvar_0455 or MetaCyc_GHXG_461_MONOMER or MetaCyc_GHXG_2229_MONOMER or MetaCyc_GHXG_4530_MONOMER.
- H2O + D-fructofuranose 1,6-bisphosphate(4-) <-> beta-D-fructofuranose 6-phosphate(2-) + phosphate in the intracellular. D-Fructose-1,6-bisphosphate 1-phosphohydrolase (EC 3.1.3.11), encoded by Kvar_0100 or Kvar_4623 or Kvar_0553 or Kvar_2008 or Kvar_4995 or Kvar_5029 or MetaCyc_GHXG_4705_MONOMER or MetaCyc_GHXG_100_MONOMER.
- D-erythrose 4-phosphate(2-) + glycerone phosphate <-> sedoheptulose 1,7-bisphosphate(4-) in the intracellular. Sedoheptulose 1,7-bisphosphate D-glyceraldehyde-3-phosphate-lyase (EC 4.1.2.-, 4.1.2.13), encoded by Kvar_0714 or Kvar_1518 or Kvar_4032 or Kvar_5026.
- 3-phosphonato-D-glyceroyl phosphate(4-) + ADP <-> 3-phospho-D-glycerate + ATP in the intracellular. ATP:3-phospho-D-glycerate 1-phosphotransferase (EC 2.7.2.3), encoded by Kvar_0713 or MetaCyc_GHXG_724_MONOMER.

Genes: Kvar_0714, Kvar_1518, Kvar_4032, Kvar_5026, MetaCyc_GHXG_1552_MONOMER, Kvar_2617, Kvar_2857, Kvar_3117, MetaCyc_GHXG_2664_MONOMER, MetaCyc_GHXG_2904_MONOMER, MetaCyc_GHXG_3164_MONOMER, Kvar_0096, Kvar_3260, MetaCyc_GHXG_96_MONOMER, MetaCyc_GHXG_3307_MONOMER, Kvar_0100, Kvar_4623, Kvar_0553, Kvar_2008, Kvar_4995, Kvar_5029, MetaCyc_GHXG_4705_MONOMER, MetaCyc_GHXG_100_MONOMER, Kvar_0713, MetaCyc_GHXG_724_MONOMER, Kvar_0328, Kvar_1918, Kvar_4976, MetaCyc_GHXG_329_MONOMER, MetaCyc_GHXG_1961_MONOMER, Kvar_0455, MetaCyc_GHXG_1457_MONOMER, MetaCyc_GHXG_2852_MONOMER, Kvar_0711, Kvar_1256, Kvar_3253, Kvar_3552, Kvar_3553, Kvar_3768, Kvar_3769, MetaCyc_GHXG_722_MONOMER, MetaCyc_GHXG_3300_MONOMER, MetaCyc_GHXG_3602_MONOMER, MetaCyc_GHXG_3603_MONOMER, MetaCyc_GHXG_3832_MONOMER, MetaCyc_GHXG_3833_MONOMER, MetaCyc_GHXG_4189_MONOMER, MetaCyc_GHXG_1282_MONOMER, Kvar_0719, Kvar_3255, MetaCyc_GHXG_730_MONOMER, Kvar_0344, MetaCyc_GHXG_345_MONOMER, MetaCyc_GHXG_2628_MONOMER, Kvar_1674, Kvar_3162, Kvar_3421, Kvar_4111, Kvar_1373, MetaCyc_GHXG_3471_MONOMER, Kvar_1737, Kvar_2456, Kvar_1258, MetaCyc_GHXG_461_MONOMER, MetaCyc_GHXG_2229_MONOMER, MetaCyc_GHXG_4530_MONOMER, MetaCyc_GHXG_1779_MONOMER, MetaCyc_GHXG_2503_MONOMER, MetaCyc_GHXG_1284_MONOMER, Kvar_0361, MetaCyc_GHXG_362_MONOMER

Subsystem: Carbon fixation in photosynthetic organisms